iCZ870_MM (zhangxinyuya/ecCZ870): Fatty acid elongation
Organism: an organism or community that the file does not name
18 reactions and 2 genes.
The model file names no subsystems; reactions are grouped by the subsystem or pathway that their identifiers have in BiGG, VMH, KEGG or MetaCyc, so a group may be only a fragment of its pathway.

- Acetyl-CoA + Butyryl-CoA ⇌ CoA + 3-Oxohexanoyl-CoA in the cytosol. butanoyl-CoA:acetyl-CoA C-butanoyltransferase (EC 2.3.1.16), encoded by CEY17_RS11740 or CEY17_RS13925.
- NAD + (S)-Hydroxyhexanoyl-CoA ⇌ NADH + H+ + 3-Oxohexanoyl-CoA in the cytosol. (S)-Hydroxyhexanoyl-CoA:NAD+ oxidoreductase (EC 1.1.1.211), no gene assigned.
- Acetyl-CoA + Octanoyl-CoA ⇌ CoA + 3-Oxodecanoyl-CoA in the cytosol. Octanoyl-CoA:acetyl-CoA C-acyltransferase (EC 2.3.1.16), encoded by CEY17_RS11740.
- NAD + (S)-Hydroxydecanoyl-CoA ⇌ NADH + H+ + 3-Oxodecanoyl-CoA in the cytosol. (S)-Hydroxydecanoyl-CoA:NAD+ oxidoreductase (EC 1.1.1.211), no gene assigned.
- Acetyl-CoA + Myristoyl-CoA ⇌ CoA + 3-Oxopalmitoyl-CoA in the cytosol. myristoyl-CoA:acetylCoA C-myristoyltransferase (EC 2.3.1.155), encoded by CEY17_RS11740.
- NAD + (S)-3-Hydroxyhexadecanoyl-CoA ⇌ NADH + H+ + 3-Oxopalmitoyl-CoA in the cytosol. (S)-3-Hydroxyhexadecanoyl-CoA:NAD+ oxidoreductase (EC 1.1.1.211), no gene assigned.
- (S)-3-Hydroxydodecanoyl-CoA ⇌ H2O + (2E)-Dodecenoyl-CoA in the cytosol. (S)-3-Hydroxydodecanoyl-CoA hydro-lyase (EC 4.2.1.17), no gene assigned.
- (S)-3-Hydroxyhexadecanoyl-CoA ⇌ H2O + (2E)-Hexadecenoyl-CoA in the cytosol. (S)-3-Hydroxyhexadecanoyl-CoA hydro-lyase (EC 4.2.1.17), no gene assigned.
- (S)-3-Hydroxytetradecanoyl-CoA ⇌ H2O + (2E)-Tetradecenoyl-CoA in the cytosol. (S)-3-Hydroxytetradecanoyl-CoA hydro-lyase (EC 4.2.1.17), no gene assigned.
- NAD + (S)-3-Hydroxydodecanoyl-CoA ⇌ NADH + H+ + 3-Oxododecanoyl-CoA in the cytosol. (S)-3-Hydroxydodecanoyl-CoA:NAD+ oxidoreductase (EC 1.1.1.211), no gene assigned.
- Acetyl-CoA + Decanoyl-CoA ⇌ CoA + 3-Oxododecanoyl-CoA in the cytosol. Decanoyl-CoA:acetyl-CoA C-acyltransferase (EC 2.3.1.9), encoded by CEY17_RS11740.
- (S)-Hydroxydecanoyl-CoA ⇌ H2O + (2E)-Decenoyl-CoA in the cytosol. (S)-Hydroxydecanoyl-CoA hydro-lyase (EC 4.2.1.17), no gene assigned.
- NAD + (S)-Hydroxyoctanoyl-CoA ⇌ NADH + H+ + 3-Oxooctanoyl-CoA in the cytosol. (S)-Hydroxyoctanoyl-CoA:NAD+ oxidoreductase (EC 1.1.1.211), no gene assigned.
- Acetyl-CoA + Hexanoyl-CoA ⇌ CoA + 3-Oxooctanoyl-CoA in the cytosol. Hexanoyl-CoA:acetyl-CoA C-acyltransferase (EC 2.3.1.9), encoded by CEY17_RS11740.
- (S)-Hydroxyoctanoyl-CoA ⇌ H2O + (2E)-Octenoyl-CoA in the cytosol. (S)-Hydroxyoctanoyl-CoA hydro-lyase (EC 4.2.1.17), no gene assigned.
- (S)-Hydroxyhexanoyl-CoA ⇌ H2O + (2E)-Hexenoyl-CoA in the cytosol. (S)-Hydroxyhexanoyl-CoA hydro-lyase (EC 4.2.1.17), no gene assigned.
- Acetyl-CoA + Lauroyl-CoA ⇌ CoA + 3-Oxotetradecanoyl-CoA in the cytosol. Lauroyl-CoA:acetyl-CoA C-acyltransferase (EC 2.3.1.16), encoded by CEY17_RS11740.
- NAD + (S)-3-Hydroxytetradecanoyl-CoA ⇌ NADH + H+ + 3-Oxotetradecanoyl-CoA in the cytosol. (S)-3-Hydroxytetradecanoyl-CoA:NAD+ oxidoreductase (EC 1.1.1.211), no gene assigned.